Bacterial secretion system - Dehalococcoides mccartyi BTF08
KEGG pathway dmc03070
Organism: Dehalococcoides mccartyi BTF08 (Prokaryotes > Bacteria > Chloroflexota > Dehalococcoides)
The steps and any description are KEGG's general ones. This genome's genes are matched to them by orthology.
Class: Environmental Information Processing > Membrane transport

[Genes]
  btf_1230: type II secretion system protein E [K02454; EC 7.4.2.8]
  secD (btf_309): preprotein translocase subunit SecD [K03072]
  secF (btf_308): preprotein translocase subunit SecF [K03074]
  secE (btf_944): preprotein translocase subunit SecE [K03073]
  secG (btf_1500): preprotein translocase, SecG subunit [K03075]
  secY (btf_458): preprotein translocase subunit secY [K03076]
  yajC (btf_1261): preprotein translocase subunit YajC [K03210]
  secA (btf_400): preprotein translocase subunit SecA [K03070; EC 7.4.2.8]
  tatB (btf_1540): putative sec-independent protein translocase protein TatB [K03116]
  btf_1541: sec-independent protein translocase TatA/TatE [K03116]
  tatA (btf_1542): sec-independent protein translocase protein TatA [K03116]
  tatC (btf_1539): sec-independent protein translocase protein TatC [K03118]
